Lactobacillus rhamnosus DSM 20021 = JCM 1136 = NBRC 3425 (Tjmoutinho/Lactobacillus): Glycolysis / Gluconeogenesis
Organism: Lacticaseibacillus rhamnosus DSM 20021 = JCM 1136 = NBRC 3425
23 reactions and 33 genes.
The model file names no subsystems; reactions are grouped by the subsystem or pathway that their identifiers have in BiGG, VMH, KEGG or MetaCyc, so a group may be only a fragment of its pathway.

- ATP + Oxaloacetate => ADP + CO2 + Phosphoenolpyruvate in the cytosol. ATP:oxaloacetate carboxy-lyase (transphosphorylating;phosphoenolpyruvate-forming) (EC 4.1.1.49), encoded by 1423797_._7_._peg_._331.
- Oxaloacetate + ITP <=> CO2 + Phosphoenolpyruvate + IDP in the cytosol. ITP:oxaloacetate carboxy-lyase (adding ITP; phosphoenolpyruvate-forming) (EC 4.1.1.32), encoded by 1423797_._7_._peg_._127.
- ATP + Pyruvate <=> ADP + Phosphoenolpyruvate + H+ in the cytosol. ATP:pyruvate 2-O-phosphotransferase (EC 2.7.1.40), encoded by 1423797_._7_._peg_._2202.
- 2-Phospho-D-glycerate <=> H2O + Phosphoenolpyruvate in the cytosol. 2-phospho-D-glycerate hydro-lyase (phosphoenolpyruvate-forming) (EC 4.2.1.11), encoded by 1423797_._7_._peg_._1376.
- H2O + Salicin-6P => beta-D-Glucose 6-phosphate + Saligenin in the cytosol. Salicin 6-phosphate glucohydrolase (EC 3.2.1.86), encoded by (1423797_._7_._peg_._1787 or 1423797_._7_._peg_._2415 or 1423797_._7_._peg_._2604 or 1423797_._7_._peg_._368 or 1423797_._7_._peg_._447) or (1423797_._7_._peg_._1787 or 1423797_._7_._peg_._2415 or 1423797_._7_._peg_._2604 or 1423797_._7_._peg_._368 or 1423797_._7_._peg_._447).
- beta-D-Glucose 6-phosphate <=> D-fructose-6-phosphate in the cytosol. beta-D-Glucose 6-phosphate ketol-isomerase (EC 5.3.1.9), encoded by 1423797_._7_._peg_._919.
- ATP + beta-D-Glucose <=> ADP + H+ + beta-D-Glucose 6-phosphate in the cytosol. ATP:beta-D-glucose 6-phosphotransferase (EC 2.7.1.1, 2.7.1.2), encoded by 1423797_._7_._peg_._160.
- D-glucose-6-phosphate <=> beta-D-Glucose 6-phosphate in the cytosol. alpha-D-Glucose 6-phosphate ketol-isomerase (EC 5.1.3.15, 5.3.1.9), encoded by 1423797_._7_._peg_._919.
- NAD + Phosphate + Glyceraldehyde3-phosphate <=> NADH + H+ + 1,3-Bisphospho-D-glycerate in the cytosol. D-Glyceraldehyde-3-phosphate:NAD+ oxidoreductase(phosphorylating) (EC 1.2.1.12, 1.2.1.59), encoded by 1423797_._7_._peg_._1373.
- ATP + 3-Phosphoglycerate <=> ADP + 1,3-Bisphospho-D-glycerate in the cytosol. ATP:3-phospho-D-glycerate 1-phosphotransferase (EC 2.7.2.3), encoded by 1423797_._7_._peg_._1374.
- H+ + 1,3-Bisphospho-D-glycerate <=> DPG in the cytosol. 3-phospho-D-glycerate 1,2-phosphomutase (EC 5.4.2.1, 5.4.2.4), encoded by 1423797_._7_._peg_._1350.
- Oxaloacetate + GTP => CO2 + GDP + Phosphoenolpyruvate in the cytosol. GTP:oxaloacetate carboxy-lyase (adding GTP;phosphoenolpyruvate-forming) (EC 4.1.1.32), encoded by 1423797_._7_._peg_._127.
- NAD + L-Lactate <=> NADH + Pyruvate + H+ in the cytosol. (S)-Lactate:NAD+ oxidoreductase (EC 1.1.1.27), encoded by (1423797_._7_._peg_._2103 or 1423797_._7_._peg_._2170 or 1423797_._7_._peg_._2254 or 1423797_._7_._peg_._2747) or (1423797_._7_._peg_._2103 or 1423797_._7_._peg_._2170 or 1423797_._7_._peg_._2254 or 1423797_._7_._peg_._2747).
- Pyruvate + TPP + H+ => CO2 + 2-Hydroxyethyl-ThPP in the cytosol. pyruvate:thiamin diphosphate acetaldehydetransferase (decarboxylating) (EC 1.2.4.1, 2.2.1.6, 4.1.1.1), encoded by 1423797_._7_._peg_._1602 or (1423797_._7_._peg_._2257 and 1423797_._7_._peg_._2258).
- Lipoamide + 2-Hydroxyethyl-ThPP <=> TPP + S-Acetyldihydrolipoamide in the cytosol. 2-(alpha-Hydroxyethyl)thiamine diphosphate:lipoamide (EC 1.2.4.1), encoded by 1423797_._7_._peg_._2257 and 1423797_._7_._peg_._2258.
- Acetyl-CoA + Dihydrolipoamide <=> CoA + S-Acetyldihydrolipoamide in the cytosol. acetyl-CoA:enzyme N6-(dihydrolipoyl)lysine S-acetyltransferase (EC 2.3.1.12), encoded by 1423797_._7_._peg_._2256.
- Glyceraldehyde3-phosphate <=> Glycerone-phosphate in the cytosol. D-glyceraldehyde-3-phosphate aldose-ketose-isomerase (EC 5.3.1.1), encoded by 1423797_._7_._peg_._740 or 1423797_._7_._peg_._1375.
- 2 H+ + 2 Glucose-1-phosphate <=> D-Glucose + alpha-D-glucose-1,6-biphosphate in the cytosol. D-Glucose-1-phosphate:D-glucose-1-phosphate 6-phosphotransferase (EC 2.7.1.41), encoded by 1423797_._7_._peg_._1527 or 1423797_._7_._peg_._2003.
- D-Glucose <=> beta-D-Glucose in the cytosol. D-glucose 1-epimerase (EC 5.1.3.3), encoded by 1423797_._7_._peg_._2793 or 1423797_._7_._peg_._300.
- H2O + Arbutin-6P => Quinol + beta-D-Glucose 6-phosphate in the cytosol. Arbutin 6-phosphate glucohydrolase (EC 3.2.1.86), encoded by (1423797_._7_._peg_._1787 or 1423797_._7_._peg_._2415 or 1423797_._7_._peg_._2604 or 1423797_._7_._peg_._368 or 1423797_._7_._peg_._447) or (1423797_._7_._peg_._1787 or 1423797_._7_._peg_._2415 or 1423797_._7_._peg_._2604 or 1423797_._7_._peg_._368 or 1423797_._7_._peg_._447).
- 2-Phospho-D-glycerate <=> 3-Phosphoglycerate in the cytosol. 2-Phospho-D-glycerate 2,3-phosphomutase (EC 5.4.2.1, 5.4.2.11, 5.4.2.12), encoded by 1423797_._7_._peg_._2560 or 1423797_._7_._peg_._969.
- NAD + Ethanol <=> NADH + H+ + Acetaldehyde in the cytosol. Ethanol:NAD+ oxidoreductase (EC 1.1.1.1, 1.1.1.71), encoded by (1423797_._7_._peg_._1029 or 1423797_._7_._peg_._2022) or (1423797_._7_._peg_._1029 or 1423797_._7_._peg_._2022).
- Glucose-1-phosphate <=> D-glucose-6-phosphate in the cytosol. alpha-D-Glucose 1-phosphate 1,6-phosphomutase (EC 5.4.2.2, 5.4.2.5), encoded by 1423797_._7_._peg_._1388.